Pathway: Metabolic pathways - Streptomyces xanthii (part 4 of 10)
KEGG pathway sxn01100
Organism: Streptomyces xanthii (Prokaryotes > Bacteria > Actinomycetota > Streptomyces)
Derived from the reference map by orthology, which does not show that the pathway is active here.

## Dissimilatory nitrate reduction, nitrate => ammonia (module M00530, complete in this genome)
(2) Nitrite <=> Ammonia. Ammonia + 3 NAD+ + 2 H2O <=> Nitrite + 3 NADH + 3 H+ (R00787, EC 1.7.1.15). Catalysed by nitrite reductase (NADH) large subunit: nirB (IAG42_24225); nitrite reductase (NADH) small subunit: nirD (IAG42_24220).

## Pyruvate oxidation, pyruvate => acetyl-CoA (module M00307, complete in this genome)
(1) Pyruvate + Thiamin diphosphate => 2-(alpha-Hydroxyethyl)thiamine diphosphate. Pyruvate + Thiamin diphosphate <=> 2-(alpha-Hydroxyethyl)thiamine diphosphate + CO2 (R00014, EC 1.2.4.1, 2.2.1.6). Catalysed by pyruvate dehydrogenase E1 component: aceE (IAG42_24645), aceE (IAG42_25725); acetolactate synthase I/II/III large subunit: IAG42_05235, IAG42_10255, IAG42_22790, IAG42_28740; acetolactate synthase I/III small subunit: ilvN.
(2) 2-(alpha-Hydroxyethyl)thiamine diphosphate + Enzyme N6-(lipoyl)lysine <=> [Dihydrolipoyllysine-residue acetyltransferase] S-acetyldihydrolipoyllysine + Thiamin diphosphate (R03270, EC 1.2.4.1). Catalysed by pyruvate dehydrogenase E1 component: aceE.
(3) [Dihydrolipoyllysine-residue acetyltransferase] S-acetyldihydrolipoyllysine => Acetyl-CoA + Enzyme N6-(dihydrolipoyl)lysine. Acetyl-CoA + Enzyme N6-(dihydrolipoyl)lysine <=> CoA + [Dihydrolipoyllysine-residue acetyltransferase] S-acetyldihydrolipoyllysine (R02569, EC 2.3.1.12). Catalysed by pyruvate dehydrogenase E2 component (dihydrolipoyllysine-residue acetyltransferase): sucB (IAG42_25735).
  Alternative to steps 1-3: Pyruvate <=> Acetyl-CoA. Pyruvate + CoA + NAD+ <=> Acetyl-CoA + CO2 + NADH + H+ (R00209, EC 1.2.1.104). Catalysed by pyruvate dehydrogenase E1 component: aceE; dihydrolipoyl dehydrogenase: lpdA; pyruvate dehydrogenase E2 component (dihydrolipoyllysine-residue acetyltransferase): sucB. Alternatively: 2 Reduced ferredoxin + Acetyl-CoA + CO2 + 2 H+ <=> 2 Oxidized ferredoxin + Pyruvate + CoA (R01196, EC 1.2.7.11). Catalysed by 2-oxoglutarate/2-oxoacid ferredoxin oxidoreductase subunit alpha: IAG42_14610, IAG42_22310; 2-oxoglutarate/2-oxoacid ferredoxin oxidoreductase subunit beta: IAG42_14615, IAG42_22315.
(4) Enzyme N6-(dihydrolipoyl)lysine <=> Enzyme N6-(lipoyl)lysine. Reaction R07618 (lpdA), as in step 6 of module M00009.

## Phosphatidylethanolamine (PE) biosynthesis, PA => PS => PE (module M00093, complete in this genome)
(1) Phosphatidate <=> CDP-diacylglycerol. CTP + Phosphatidate <=> Diphosphate + CDP-diacylglycerol (R01799, EC 2.7.7.41). Catalysed by phosphatidate cytidylyltransferase: IAG42_04030, IAG42_09540, IAG42_10190.
(2) CDP-diacylglycerol <=> Phosphatidylserine. CDP-diacylglycerol + L-Serine <=> CMP + Phosphatidylserine (R01800, EC 2.7.8.8). Catalysed by CDP-diacylglycerol---serine O-phosphatidyltransferase: pssA (IAG42_06430).
(3) Phosphatidylserine <=> Phosphatidylethanolamine. Phosphatidylserine <=> Phosphatidylethanolamine + CO2 (R02055, EC 4.1.1.65). Catalysed by phosphatidylserine decarboxylase: IAG42_06425.

## GDP-Man biosynthesis, Fru-6P => GDP-Man (module M01000, complete in this genome)
(1) D-Fructose 6-phosphate <=> D-Mannose 6-phosphate. D-Mannose 6-phosphate <=> D-Fructose 6-phosphate (R00772, EC 5.3.1.8). Catalysed by mannose-6-phosphate isomerase: manA (IAG42_21270).
(2) D-Mannose 6-phosphate <=> D-Mannose 1-phosphate (R01818, EC 5.4.2.8). Catalysed by phosphomannomutase: IAG42_13115, IAG42_21255; mannose-1-phosphate guanylyltransferase / phosphomannomutase: IAG42_30175.
(3) D-Mannose 1-phosphate <=> GDP-mannose. GTP + D-Mannose 1-phosphate <=> Diphosphate + GDP-mannose (R00885, EC 2.7.7.13). Catalysed by mannose-1-phosphate guanylyltransferase: IAG42_21200; mannose-1-phosphate guanylyltransferase / phosphomannomutase: IAG42_30175.

## GABA biosynthesis, eukaryotes, putrescine => GABA (module M00135, complete in this genome)
(1) Putrescine <=> N-Acetylputrescine. Reaction R01156. No gene is listed for this step.
(2) N-Acetylputrescine <=> N4-Acetylaminobutanal. N-Acetylputrescine + H2O + Oxygen <=> N4-Acetylaminobutanal + Ammonia + Hydrogen peroxide (R04025, EC 1.4.3.4). Catalysed by monoamine oxidase: IAG42_02985, IAG42_33165.
(3) N4-Acetylaminobutanal <=> 4-Acetamidobutanoate. N4-Acetylaminobutanal + NAD+ + H2O <=> 4-Acetamidobutanoate + NADH + H+ (R05050, EC 1.2.1.3). Catalysed by aldehyde dehydrogenase (NAD+): IAG42_03465, IAG42_13135, IAG42_19505, IAG42_24980, IAG42_28415.
(4) 4-Acetamidobutanoate <=> 4-Aminobutanoate. Reaction R01987. No gene is listed for this step.

## Glutathione biosynthesis, glutamate => glutathione (module M00118, complete in this genome)
(1) L-Glutamate <=> gamma-L-Glutamyl-L-cysteine. ATP + L-Glutamate + L-Cysteine <=> ADP + Orthophosphate + gamma-L-Glutamyl-L-cysteine (R00894, EC 6.3.2.2). Catalysed by glutamate---cysteine ligase: egtA (IAG42_04095).
(2) gamma-L-Glutamyl-L-cysteine <=> Glutathione. ATP + gamma-L-Glutamyl-L-cysteine + Glycine <=> ADP + Orthophosphate + Glutathione (R00497, EC 6.3.2.3). Catalysed by glutathione synthase: IAG42_37065.

## Phosphate acetyltransferase-acetate kinase pathway, acetyl-CoA => acetate (module M00579, complete in this genome)
(1) Acetyl-CoA <=> Acetyl phosphate. Acetyl-CoA + Orthophosphate <=> CoA + Acetyl phosphate (R00230, EC 2.3.1.8). Catalysed by phosphate acetyltransferase: pta (IAG42_10775).
(2) Acetyl phosphate <=> Acetate. ATP + Acetate <=> ADP + Acetyl phosphate (R00315, EC 2.7.2.1). Catalysed by acetate kinase: IAG42_10780.

## Reductive citrate cycle (Arnon-Buchanan cycle) (module M00173, partly present)
(1) Acetyl-CoA <=> Pyruvate. Reaction R01196 (IAG42_14610, IAG42_22310, IAG42_14615, IAG42_22315), as in the alternative to steps 1-3 of module M00307.
(2) Pyruvate <=> Phosphoenolpyruvate. ATP + Pyruvate + H2O <=> AMP + Phosphoenolpyruvate + Orthophosphate (R00199, EC 2.7.9.2). Catalysed by pyruvate, water dikinase: ppsA (IAG42_00810). Alternatively: ATP + Pyruvate + Orthophosphate <=> AMP + Phosphoenolpyruvate + Diphosphate (R00206, EC 2.7.9.1). Catalysed by pyruvate, orthophosphate dikinase: IAG42_24180.
(3) Phosphoenolpyruvate <=> Oxaloacetate. Orthophosphate + Oxaloacetate <=> H2O + Phosphoenolpyruvate + CO2 (R00345, EC 4.1.1.31). Catalysed by phosphoenolpyruvate carboxylase: ppc (IAG42_20665).
  Alternative to steps 2-3: Pyruvate <=> Oxaloacetate. ATP + Pyruvate + HCO3- <=> ADP + Orthophosphate + Oxaloacetate (R00344, EC 6.4.1.1). Catalysed by pyruvate carboxylase: IAG42_02345.
(4) Oxaloacetate <=> (S)-Malate. Reaction R00342 (IAG42_13630), as in step 10 of module M00009.
(5) (S)-Malate <=> Fumarate. Reaction R01082 (IAG42_12520, IAG42_12530), as in step 9 of module M00009.
(6) Fumarate <=> Succinate. Reaction R02164 (IAG42_04160, IAG42_12245, IAG42_13425, IAG42_04155, IAG42_12250, IAG42_13430, IAG42_04165, sdhC, IAG42_13420), as in step 8 of module M00009.
(7) Succinate <=> Succinyl-CoA. Reaction R00405 (sucD, sucC), as in step 7 of module M00009.
(8) Succinyl-CoA <=> 2-Oxoglutarate. Reaction R01197 (IAG42_14610, IAG42_22310, IAG42_14615, IAG42_22315), as in the alternative to steps 4-5 of module M00009.
(9) 2-Oxoglutarate <=> Isocitrate. Reaction R00267 (IAG42_32010), as in step 3 of module M00009.
(10) Isocitrate <=> cis-Aconitate. Reaction R01900 (acnA), as in step 2 of module M00009.
(11) cis-Aconitate <=> Citrate. Reaction R01325 (acnA), as in step 2 of module M00009.
(12) Citrate <=> (3S)-Citryl-CoA. Reaction R01322. No gene is listed for this step.
(13) (3S)-Citryl-CoA <=> Oxaloacetate + Acetyl-CoA. Reaction R00354. No gene is listed for this step.

## Heme biosynthesis, plants and bacteria, glutamate => heme (module M00121, partly present)
(1) L-Glutamate <=> L-Glutamyl-tRNA(Glu). tRNA(Glu) + L-Glutamate + ATP <=> L-Glutamyl-tRNA(Glu) + Diphosphate + AMP (R05578, EC 6.1.1.17). Catalysed by glutamyl-tRNA synthetase: IAG42_09915.
(2) L-Glutamyl-tRNA(Glu) <=> (S)-4-Amino-5-oxopentanoate. Reaction R04109 (IAG42_19980), as in step 1 of module M00926.
(3) (S)-4-Amino-5-oxopentanoate <=> 5-Aminolevulinate. Reaction R02272 (IAG42_07210, hemL), as in step 2 of module M00926.
(4) 5-Aminolevulinate <=> Porphobilinogen. Reaction R00036 (hemB), as in step 3 of module M00926.
(5) Porphobilinogen <=> Hydroxymethylbilane. Reaction R00084 (hemC), as in step 4 of module M00926.
(6) Hydroxymethylbilane <=> Uroporphyrinogen III. Reaction R03165 (IAG42_21615, IAG42_19990), as in step 5 of module M00926.
(7) Uroporphyrinogen III <=> Coproporphyrinogen III. Reaction R03197 (hemE), as in step 6 of module M00926.
(8) Coproporphyrinogen III <=> Protoporphyrinogen IX. Reaction R03220 or R06895. No gene is listed for this step.
(9) Protoporphyrinogen IX <=> Protoporphyrin. Protoporphyrinogen IX + 3 Oxygen <=> Protoporphyrin + 3 Hydrogen peroxide (R03222, EC 1.3.3.4). Catalysed by protoporphyrinogen/coproporphyrinogen III oxidase: hemG. Alternatively: Protoporphyrinogen IX + 3 Quinone <=> Protoporphyrin + 3 Hydroquinone (R09489, EC 1.3.5.3). Catalysed by menaquinone-dependent protoporphyrinogen oxidase: IAG42_00965.
(10) Protoporphyrin <=> Heme. Protoporphyrin + Fe2+ <=> Heme + 2 H+ (R00310, EC 4.98.1.1). Catalysed by protoporphyrin/coproporphyrin ferrochelatase: IAG42_08445.

## Cobalamin biosynthesis, aerobic, uroporphyrinogen III => precorrin 2 => cobyrinate a,c-diamide (module M00925, partly present)
(1) Uroporphyrinogen III <=> Precorrin 2. Reaction R03194 (cobA, IAG42_19990), as in step 6 of module M00846.
(2) Precorrin 2 <=> Precorrin 3A. S-Adenosyl-L-methionine + Precorrin 2 <=> S-Adenosyl-L-homocysteine + Precorrin 3A + H+ (R03948, EC 2.1.1.130). Catalysed by precorrin-2 C20-methyltransferase / precorrin-3B C17-methyltransferase: IAG42_18445.
(3) Precorrin 3A <=> Precorrin 3B. Precorrin 3A + Oxygen + NADH + H+ <=> Precorrin 3B + NAD+ + H2O (R05217, EC 1.14.13.83). Catalysed by precorrin-3B synthase: IAG42_18455.
(4) Precorrin 3B <=> Precorrin 4. S-Adenosyl-L-methionine + Precorrin 3B <=> S-Adenosyl-L-homocysteine + Precorrin 4 (R05180, EC 2.1.1.131). Catalysed by precorrin-2 C20-methyltransferase / precorrin-3B C17-methyltransferase: IAG42_18445.
(5) Precorrin 4 <=> Precorrin 5. S-Adenosyl-L-methionine + Precorrin 4 <=> S-Adenosyl-L-homocysteine + Precorrin 5 (R05181, EC 2.1.1.133). Catalysed by precorrin-4/cobalt-precorrin-4 C11-methyltransferase: cobM (IAG42_18405).
(6) Precorrin 5 <=> Precorrin 6X. Reaction R05219. No gene is listed for this step.
(7) Precorrin 6X <=> Precorrin 6Y. Precorrin 6Y + NADP+ <=> Precorrin 6X + NADPH + H+ (R05150, EC 1.3.1.54). Catalysed by precorrin-6A/cobalt-precorrin-6A reductase: IAG42_18440.
(8) Precorrin 6Y <=> Precorrin 8X. 2 S-Adenosyl-L-methionine + Precorrin 6Y <=> 2 S-Adenosyl-L-homocysteine + Precorrin 8X + CO2 (R05149, EC 2.1.1.132). Catalysed by precorrin-6B C5,15-methyltransferase / cobalt-precorrin-6B C5,C15-methyltransferase: cbiE (IAG42_18400), cbiE (IAG42_29320).
(9) Precorrin 8X <=> Hydrogenobyrinate (R05177, EC 5.4.99.61). Catalysed by precorrin-8X/cobalt-precorrin-8 methylmutase: IAG42_18450.
(10) Hydrogenobyrinate <=> Hydrogenobyrinate a,c diamide. Hydrogenobyrinate + 2 L-Glutamine + 2 ATP + 2 H2O <=> Hydrogenobyrinate a,c diamide + 2 Orthophosphate + 2 L-Glutamate + 2 ADP (R05224, EC 6.3.5.9). Catalysed by cobyrinic acid a,c-diamide synthase: IAG42_27540.
(11) Hydrogenobyrinate a,c diamide <=> Cob(II)yrinate a,c diamide. Hydrogenobyrinate a,c diamide + Cobalt ion + ATP + H2O <=> Cob(II)yrinate a,c diamide + Orthophosphate + ADP + H+ (R05227, EC 6.6.1.2). Catalysed by cobaltochelatase CobN: cobN (IAG42_18460).

## Leucine degradation, leucine => acetoacetate + acetyl-CoA (module M00036, partly present)
(1) L-Leucine <=> 4-Methyl-2-oxopentanoate. L-Leucine + 2-Oxoglutarate <=> 4-Methyl-2-oxopentanoate + L-Glutamate (R01090, EC 2.6.1.42). Catalysed by branched-chain amino acid aminotransferase: IAG42_10155, IAG42_29390.
(2) 4-Methyl-2-oxopentanoate + Enzyme N6-(lipoyl)lysine => [Dihydrolipoyllysine-residue (2-methylpropanoyl)transferase] S-(3-methylbutanoyl)dihydrolipoyllysine. 4-Methyl-2-oxopentanoate + Thiamin diphosphate <=> 3-Methyl-1-hydroxybutyl-ThPP + CO2 (R07601, EC 1.2.4.4). Catalysed by 2-oxoisovalerate dehydrogenase E1 component subunit alpha: pdhA (IAG42_18080), pdhA (IAG42_18155), pdhA (IAG42_36470); 2-oxoisovalerate dehydrogenase E1 component subunit beta: IAG42_18085, IAG42_18160, IAG42_36475; 2-oxoisovalerate dehydrogenase E1 component: IAG42_36300. Then: 3-Methyl-1-hydroxybutyl-ThPP + Enzyme N6-(lipoyl)lysine <=> [Dihydrolipoyllysine-residue (2-methylpropanoyl)transferase] S-(3-methylbutanoyl)dihydrolipoyllysine + Thiamin diphosphate (R07602, EC 1.2.4.4). Catalysed by 2-oxoisovalerate dehydrogenase E1 component subunit alpha: pdhA; 2-oxoisovalerate dehydrogenase E1 component subunit beta: IAG42_18085, IAG42_18160, IAG42_36475; 2-oxoisovalerate dehydrogenase E1 component: IAG42_36300.
(3) [Dihydrolipoyllysine-residue (2-methylpropanoyl)transferase] S-(3-methylbutanoyl)dihydrolipoyllysine <=> 3-Methylbutanoyl-CoA + Enzyme N6-(dihydrolipoyl)lysine. 3-Methylbutanoyl-CoA + Enzyme N6-(dihydrolipoyl)lysine <=> CoA + [Dihydrolipoyllysine-residue (2-methylpropanoyl)transferase] S-(3-methylbutanoyl)dihydrolipoyllysine (R04097, EC 2.3.1.168). Catalysed by 2-oxoisovalerate dehydrogenase E2 component (dihydrolipoyl transacylase): IAG42_18090, IAG42_18165.
(4) Enzyme N6-(dihydrolipoyl)lysine <=> Enzyme N6-(lipoyl)lysine. Reaction R07618 (lpdA), as in step 6 of module M00009.
(5) From the product of step 3: 3-Methylbutanoyl-CoA <=> 3-Methylcrotonyl-CoA. 3-Methylbutanoyl-CoA + FAD <=> 3-Methylcrotonyl-CoA + FADH2 (R04095, EC 1.3.8.7). Catalysed by acyl-CoA dehydrogenase: IAG42_05230, IAG42_08180, IAG42_28525, IAG42_32345, IAG42_33155.
(6) 3-Methylcrotonyl-CoA <=> 3-Methylglutaconyl-CoA. ATP + 3-Methylcrotonyl-CoA + HCO3- <=> ADP + Orthophosphate + 3-Methylglutaconyl-CoA (R04138, EC 6.4.1.4). Catalysed by 3-methylcrotonyl-CoA carboxylase alpha subunit: IAG42_22730; 3-methylcrotonyl-CoA carboxylase beta subunit: IAG42_22735.
(7) 3-Methylglutaconyl-CoA <=> (S)-3-Hydroxy-3-methylglutaryl-CoA. Reaction R02085. No gene is listed for this step.
(8) (S)-3-Hydroxy-3-methylglutaryl-CoA <=> Acetoacetate. (S)-3-Hydroxy-3-methylglutaryl-CoA <=> Acetyl-CoA + Acetoacetate (R01360, EC 4.1.3.4). Catalysed by hydroxymethylglutaryl-CoA lyase: IAG42_22725.

## Methionine biosynthesis, aspartate => homoserine => methionine (module M00017, partly present)
(1) L-Aspartate <=> 4-Phospho-L-aspartate. Reaction R00480 (IAG42_18950, IAG42_37080), as in step 1 of module M00016.
(2) 4-Phospho-L-aspartate <=> L-Aspartate 4-semialdehyde. Reaction R02291 (IAG42_18955, IAG42_23440, IAG42_37085), as in step 2 of module M00016.
(3) L-Aspartate 4-semialdehyde <=> L-Homoserine. Reaction R01773 (IAG42_11140), as in step 3 of module M00018. Alternatively: Reaction R01775 (IAG42_11140), as in step 3 of module M00018.
(4) L-Homoserine <=> O-Succinyl-L-homoserine. Reaction R01777. No gene is listed for this step.
(5) O-Succinyl-L-homoserine <=> L-Cystathionine. O-Succinyl-L-homoserine + L-Cysteine <=> L-Cystathionine + Succinate (R03260, EC 2.5.1.48). Catalysed by cystathionine gamma-synthase: IAG42_12965.
(6) From the product of step 3: L-Homoserine <=> O-Phospho-L-homoserine. Reaction R01771 (IAG42_11130), as in step 4 of module M00018.
(7) O-Phospho-L-homoserine <=> L-Cystathionine. Reaction R13363. No gene is listed for this step.
(8) L-Cystathionine <=> L-Homocysteine. L-Cystathionine + H2O <=> L-Homocysteine + Ammonia + Pyruvate (R01286, EC 4.4.1.13). Catalysed by cysteine-S-conjugate beta-lyase: IAG42_18805, IAG42_32165.
(9) L-Homocysteine <=> L-Methionine. 5-Methyltetrahydrofolate + L-Homocysteine <=> Tetrahydrofolate + L-Methionine (R00946, EC 2.1.1.13). Catalysed by 5-methyltetrahydrofolate--homocysteine methyltransferase: metH (IAG42_28815), metH (IAG42_36520).

## Methylaspartate cycle (module M00740, partly present)
(1) Oxaloacetate + Acetyl-CoA <=> Citrate. Reaction R00351 (IAG42_08545, IAG42_08550, IAG42_15410, IAG42_22985), as in step 1 of module M00009.
(2) Citrate <=> cis-Aconitate. Reaction R01325 (acnA), as in step 2 of module M00009.
(3) cis-Aconitate <=> Isocitrate. Reaction R01900 (acnA), as in step 2 of module M00009.
(4) Isocitrate <=> Oxalosuccinate. Reaction R01899 (IAG42_32010), as in step 3 of module M00009.
(5) Oxalosuccinate <=> 2-Oxoglutarate. Reaction R00268 (IAG42_32010), as in step 3 of module M00009.
(6) 2-Oxoglutarate <=> L-Glutamate. L-Glutamate + NADP+ + H2O <=> 2-Oxoglutarate + Ammonia + NADPH + H+ (R00248, EC 1.4.1.13, 1.4.1.3, 1.4.1.4). Catalysed by glutamate dehydrogenase (NAD(P)+): IAG42_05240; glutamate dehydrogenase (NADP+): gdhA (IAG42_14820); glutamate synthase (NADPH) large chain: gltB (IAG42_26510); glutamate synthase (NADPH) small chain: IAG42_26515, IAG42_27000.
(7) L-Glutamate <=> L-threo-3-Methylaspartate. L-threo-3-Methylaspartate <=> L-Glutamate (R00262, EC 5.4.99.1). Catalysed by methylaspartate mutase sigma subunit: IAG42_37135; methylaspartate mutase epsilon subunit: IAG42_37140.
(8) L-threo-3-Methylaspartate <=> Mesaconate. Reaction R03696. No gene is listed for this step.
(9) Mesaconate <=> 2-Methylfumaryl-CoA. Reaction R10904. No gene is listed for this step.
(10) 2-Methylfumaryl-CoA <=> L-erythro-3-Methylmalyl-CoA. Reaction R05076. No gene is listed for this step.
(11) L-erythro-3-Methylmalyl-CoA <=> Glyoxylate. Reaction R00934. No gene is listed for this step.
(12) Glyoxylate + Acetyl-CoA <=> L-Malyl-CoA. Reaction R00473. No gene is listed for this step.
(13) L-Malyl-CoA <=> (S)-Malate. Reaction R10612. No gene is listed for this step.
(14) (S)-Malate <=> Oxaloacetate. Reaction R00342 (IAG42_13630), as in step 10 of module M00009.

## Lysine degradation, bacteria, L-lysine => glutarate => succinate/acetyl-CoA (module M00957, partly present)
(1) L-Lysine <=> 5-Aminopentanamide. L-Lysine + Oxygen <=> 5-Aminopentanamide + CO2 + H2O (R00449, EC 1.13.12.2). Catalysed by lysine 2-monooxygenase: IAG42_29810.
(2) 5-Aminopentanamide <=> 5-Aminopentanoate. Reaction R02273. No gene is listed for this step.
(3) 5-Aminopentanoate <=> 5-Oxopentanoate. 5-Aminopentanoate + 2-Oxoglutarate <=> 5-Oxopentanoate + L-Glutamate (R02274, EC 2.6.1.48). Catalysed by 4-aminobutyrate aminotransferase / (S)-3-amino-2-methylpropionate transaminase / 5-aminovalerate transaminase: gabT.
(4) 5-Oxopentanoate <=> Glutarate. 5-Oxopentanoate + NAD+ + H2O <=> Glutarate + NADH + H+ (R02401, EC 1.2.1.20). Catalysed by succinate-semialdehyde dehydrogenase / glutarate-semialdehyde dehydrogenase: IAG42_00440, IAG42_02140, IAG42_04865, IAG42_13870.
(5) Glutarate + 2-Oxoglutarate <=> (S)-2-Hydroxyglutarate + Succinate. Reaction R12216. No gene is listed for this step.
(6) (S)-2-Hydroxyglutarate <=> 2-Oxoglutarate. (S)-2-Hydroxyglutarate + Quinone <=> 2-Oxoglutarate + Hydroquinone (R12217, EC 1.1.5.13). Catalysed by (S)-2-hydroxyglutarate dehydrogenase: lhgO (IAG42_16745).
(7) From the product of step 4: Glutarate <=> Glutaryl-CoA. Reaction R13035. No gene is listed for this step.
(8) Glutaryl-CoA <=> Crotonoyl-CoA. Glutaryl-CoA + Electron-transferring flavoprotein <=> Crotonoyl-CoA + Reduced electron-transferring flavoprotein + CO2 (R02488, EC 1.3.8.6). Catalysed by glutaryl-CoA dehydrogenase: IAG42_25070.
(9) Crotonoyl-CoA <=> (S)-3-Hydroxybutanoyl-CoA. Reaction R03026 (IAG42_10565, IAG42_05495), as in step 26 of module M00087.
(10) (S)-3-Hydroxybutanoyl-CoA <=> Acetoacetyl-CoA. Reaction R01975 (IAG42_05495), as in step 27 of module M00087.
(11) Acetoacetyl-CoA <=> Acetyl-CoA. Reaction R00238 (IAG42_05500, IAG42_10905, IAG42_14870, IAG42_20940, IAG42_24925, IAG42_26570, IAG42_32550, IAG42_08060, IAG42_25075, IAG42_30465), as in step 28 of module M00087.

## Phenylacetate degradation, phenylaxetate => acetyl-CoA/succinyl-CoA (module M00878, partly present)
(1) Phenylacetic acid <=> Phenylacetyl-CoA. ATP + Phenylacetic acid + CoA <=> AMP + Diphosphate + Phenylacetyl-CoA (R02539, EC 6.2.1.30). Catalysed by phenylacetate-CoA ligase: paaF (IAG42_32520).
(2) Phenylacetyl-CoA <=> 2-(1,2-Epoxy-1,2-dihydrophenyl)acetyl-CoA. Phenylacetyl-CoA + Oxygen + NADPH + H+ <=> 2-(1,2-Epoxy-1,2-dihydrophenyl)acetyl-CoA + H2O + NADP+ (R09838, EC 1.14.13.149). Catalysed by ring-1,2-phenylacetyl-CoA epoxidase subunit PaaA: paaA (IAG42_18040); ring-1,2-phenylacetyl-CoA epoxidase subunit PaaB: paaB (IAG42_18035); ring-1,2-phenylacetyl-CoA epoxidase subunit PaaC: paaC (IAG42_18030); ring-1,2-phenylacetyl-CoA epoxidase subunit PaaD: paaJ (IAG42_18025); ring-1,2-phenylacetyl-CoA epoxidase subunit PaaE: paaK (IAG42_18020).
(3) 2-(1,2-Epoxy-1,2-dihydrophenyl)acetyl-CoA <=> 2-Oxepin-2(3H)-ylideneacetyl-CoA (R09837, EC 5.3.3.18). Catalysed by 2-(1,2-epoxy-1,2-dihydrophenyl)acetyl-CoA isomerase: IAG42_12060, IAG42_15240.
(4) 2-Oxepin-2(3H)-ylideneacetyl-CoA <=> 3-Oxo-5,6-dehydrosuberyl-CoA semialdehyde. Reaction R09836. No gene is listed for this step.
(5) 3-Oxo-5,6-dehydrosuberyl-CoA semialdehyde <=> 3-Oxo-5,6-dehydrosuberyl-CoA. Reaction R09820. No gene is listed for this step.
(6) 3-Oxo-5,6-dehydrosuberyl-CoA <=> 5-Carboxy-2-pentenoyl-CoA. 3-Oxo-5,6-dehydrosuberyl-CoA + CoA <=> 5-Carboxy-2-pentenoyl-CoA + Acetyl-CoA (R09839, EC 2.3.1.223). Catalysed by 2-(1,2-epoxy-1,2-dihydrophenyl)acetyl-CoA isomerase: IAG42_12060, IAG42_15240.
(7) 5-Carboxy-2-pentenoyl-CoA <=> (3S)-3-Hydroxyadipyl-CoA. 5-Carboxy-2-pentenoyl-CoA + H2O <=> (3S)-3-Hydroxyadipyl-CoA (R06942, EC 4.2.1.17). Catalysed by enoyl-CoA hydratase: IAG42_10565; 3-hydroxyacyl-CoA dehydrogenase / enoyl-CoA hydratase / 3-hydroxybutyryl-CoA epimerase: IAG42_05495.
(8) (3S)-3-Hydroxyadipyl-CoA <=> 3-Oxoadipyl-CoA. (3S)-3-Hydroxyadipyl-CoA + NAD+ <=> 3-Oxoadipyl-CoA + NADH + H+ (R06941, EC 1.1.1.157, 1.1.1.35). Catalysed by 3-hydroxybutyryl-CoA dehydrogenase: IAG42_06385, IAG42_10985, IAG42_18065, IAG42_29150; 3-hydroxyacyl-CoA dehydrogenase / enoyl-CoA hydratase / 3-hydroxybutyryl-CoA epimerase: IAG42_05495.
(9) 3-Oxoadipyl-CoA <=> Succinyl-CoA. Succinyl-CoA + Acetyl-CoA <=> CoA + 3-Oxoadipyl-CoA (R00829, EC 2.3.1.16). Catalysed by acetyl-CoA acyltransferase: IAG42_08060, IAG42_25075, IAG42_30465.

## Shikimate pathway, phosphoenolpyruvate + erythrose-4P => chorismate (module M00022, partly present)
(1) Phosphoenolpyruvate + D-Erythrose 4-phosphate <=> 2-Dehydro-3-deoxy-D-arabino-heptonate 7-phosphate. Phosphoenolpyruvate + D-Erythrose 4-phosphate + H2O <=> 2-Dehydro-3-deoxy-D-arabino-heptonate 7-phosphate + Orthophosphate (R01826, EC 2.5.1.54). Catalysed by 3-deoxy-7-phosphoheptulonate synthase: IAG42_26035.
(2) 2-Dehydro-3-deoxy-D-arabino-heptonate 7-phosphate <=> 3-Dehydroquinate. 2-Dehydro-3-deoxy-D-arabino-heptonate 7-phosphate <=> 3-Dehydroquinate + Orthophosphate (R03083, EC 4.2.3.4). Catalysed by 3-dehydroquinate synthase: IAG42_29655.
(3) 3-Dehydroquinate <=> 3-Dehydroshikimate. 3-Dehydroquinate <=> 3-Dehydroshikimate + H2O (R03084, EC 4.2.1.10). Catalysed by 3-dehydroquinate dehydratase II: aroQ (IAG42_27105).
(4) 3-Dehydroshikimate <=> Shikimate. Reaction R02413. No gene is listed for this step.
(5) Shikimate <=> Shikimate 3-phosphate. ATP + Shikimate <=> ADP + Shikimate 3-phosphate (R02412, EC 2.7.1.71). Catalysed by shikimate kinase: IAG42_29650.
(6) Shikimate 3-phosphate <=> 5-O-(1-Carboxyvinyl)-3-phosphoshikimate. Phosphoenolpyruvate + Shikimate 3-phosphate <=> Orthophosphate + 5-O-(1-Carboxyvinyl)-3-phosphoshikimate (R03460, EC 2.5.1.19). Catalysed by 3-phosphoshikimate 1-carboxyvinyltransferase: aroA (IAG42_11690).
(7) 5-O-(1-Carboxyvinyl)-3-phosphoshikimate <=> Chorismate. 5-O-(1-Carboxyvinyl)-3-phosphoshikimate <=> Chorismate + Orthophosphate (R01714, EC 4.2.3.5). Catalysed by chorismate synthase: aroC (IAG42_29645).

## Tryptophan biosynthesis, chorismate => tryptophan (module M00023, partly present)
(1) Chorismate <=> Anthranilate. Chorismate + Ammonia <=> Anthranilate + Pyruvate + H2O (R00985, EC 4.1.3.27). Catalysed by anthranilate synthase component I: IAG42_26430. Alternatively: Chorismate + L-Glutamine <=> Anthranilate + Pyruvate + L-Glutamate (R00986, EC 4.1.3.27). Catalysed by anthranilate synthase component I: IAG42_26430.
(2) Anthranilate <=> N-(5-Phospho-D-ribosyl)anthranilate. N-(5-Phospho-D-ribosyl)anthranilate + Diphosphate <=> Anthranilate + 5-Phospho-alpha-D-ribose 1-diphosphate (R01073, EC 2.4.2.18). Catalysed by anthranilate phosphoribosyltransferase: trpD (IAG42_25905), IAG42_36770.
(3) N-(5-Phospho-D-ribosyl)anthranilate <=> 1-(2-Carboxyphenylamino)-1-deoxy-D-ribulose 5-phosphate (R03509, EC 5.3.1.24). Catalysed by phosphoribosylanthranilate isomerase: IAG42_36795; phosphoribosyl isomerase A: priA.
(4) 1-(2-Carboxyphenylamino)-1-deoxy-D-ribulose 5-phosphate <=> Indoleglycerol phosphate. 1-(2-Carboxyphenylamino)-1-deoxy-D-ribulose 5-phosphate <=> Indoleglycerol phosphate + CO2 + H2O (R03508, EC 4.1.1.48). Catalysed by indole-3-glycerol phosphate synthase: trpC (IAG42_26450), IAG42_36800.
(5) Indoleglycerol phosphate <=> L-Tryptophan. L-Serine + Indoleglycerol phosphate <=> L-Tryptophan + D-Glyceraldehyde 3-phosphate + H2O (R02722, EC 4.2.1.20). Catalysed by tryptophan synthase alpha chain: IAG42_26460, trpA (IAG42_36775); tryptophan synthase beta chain: trpB (IAG42_26455).

## Riboflavin biosynthesis, plants and bacteria, GTP => riboflavin/FMN/FAD (module M00125, partly present)
(1) GTP <=> 2,5-Diamino-6-(5-phospho-D-ribosylamino)pyrimidin-4(3H)-one. GTP + 4 H2O <=> Formate + 2,5-Diamino-6-(5-phospho-D-ribosylamino)pyrimidin-4(3H)-one + 2 Orthophosphate (R00425, EC 3.5.4.25). Catalysed by 3,4-dihydroxy 2-butanone 4-phosphate synthase / GTP cyclohydrolase II: IAG42_29875.
(2) 2,5-Diamino-6-(5-phospho-D-ribosylamino)pyrimidin-4(3H)-one <=> 5-Amino-6-(5'-phosphoribosylamino)uracil. Reaction R03459. No gene is listed for this step.
(3) 5-Amino-6-(5'-phosphoribosylamino)uracil <=> 5-Amino-6-(5'-phospho-D-ribitylamino)uracil. Reaction R03458. No gene is listed for this step.
(4) 5-Amino-6-(5'-phospho-D-ribitylamino)uracil <=> 5-Amino-6-(1-D-ribitylamino)uracil. Reaction R07280. No gene is listed for this step.
(5) New starting compound: D-Ribulose 5-phosphate <=> L-3,4-Dihydroxybutan-2-one 4-phosphate. D-Ribulose 5-phosphate <=> L-3,4-Dihydroxybutan-2-one 4-phosphate + Formate (R07281, EC 4.1.99.12). Catalysed by 3,4-dihydroxy 2-butanone 4-phosphate synthase / GTP cyclohydrolase II: IAG42_29875.
(6) 5-Amino-6-(1-D-ribitylamino)uracil + L-3,4-Dihydroxybutan-2-one 4-phosphate <=> 6,7-Dimethyl-8-(D-ribityl)lumazine. 5-Amino-6-(1-D-ribitylamino)uracil + L-3,4-Dihydroxybutan-2-one 4-phosphate <=> 6,7-Dimethyl-8-(D-ribityl)lumazine + 2 H2O + Orthophosphate (R04457, EC 2.5.1.78). Catalysed by 6,7-dimethyl-8-ribityllumazine synthase: IAG42_29880.
(7) 6,7-Dimethyl-8-(D-ribityl)lumazine <=> Riboflavin. 2 6,7-Dimethyl-8-(D-ribityl)lumazine <=> Riboflavin + 5-Amino-6-(1-D-ribitylamino)uracil (R00066, EC 2.5.1.9). Catalysed by riboflavin synthase: IAG42_29865.
(8) Riboflavin <=> FMN. ATP + Riboflavin <=> ADP + FMN (R00549, EC 2.7.1.26). Catalysed by riboflavin kinase / FMN adenylyltransferase: IAG42_09210.
(9) FMN <=> FAD. ATP + FMN <=> Diphosphate + FAD (R00161, EC 2.7.7.2). Catalysed by riboflavin kinase / FMN adenylyltransferase: IAG42_09210.

## De novo pyrimidine biosynthesis, glutamine (+ PRPP) => UMP (module M00051, partly present)
(1) L-Glutamine <=> Carbamoyl phosphate. Reaction R00575 (carB, carA), as in step 2 of module M00978.
(2) Carbamoyl phosphate <=> N-Carbamoyl-L-aspartate. Carbamoyl phosphate + L-Aspartate <=> Orthophosphate + N-Carbamoyl-L-aspartate (R01397, EC 2.1.3.2). Catalysed by aspartate carbamoyltransferase catalytic subunit: IAG42_29690.
(3) N-Carbamoyl-L-aspartate <=> (S)-Dihydroorotate. (S)-Dihydroorotate + H2O <=> N-Carbamoyl-L-aspartate (R01993, EC 3.5.2.3). Catalysed by dihydroorotase: IAG42_29695.
(4) (S)-Dihydroorotate <=> Orotate. (S)-Dihydroorotate + Quinone <=> Orotate + Hydroquinone (R01868, EC 1.3.5.2). Catalysed by dihydroorotate dehydrogenase: IAG42_29715.
(5) Orotate + 5-Phospho-alpha-D-ribose 1-diphosphate <=> Orotidine 5'-phosphate. Orotidine 5'-phosphate + Diphosphate <=> Orotate + 5-Phospho-alpha-D-ribose 1-diphosphate (R01870, EC 2.4.2.10). Catalysed by orotate phosphoribosyltransferase: IAG42_18795.
(6) Orotidine 5'-phosphate <=> UMP. Orotidine 5'-phosphate <=> UMP + CO2 (R00965, EC 4.1.1.23). Catalysed by orotidine-5'-phosphate decarboxylase: pyrF (IAG42_29720).

## F420 biosynthesis, archaea (module M00378, partly present)
(1) 5-Amino-6-(1-D-ribitylamino)uracil <=> 5-Amino-5-(4-hydroxybenzyl)-6-(D-ribitylimino)-5,6-dihydrouracil. 5-Amino-6-(1-D-ribitylamino)uracil + L-Tyrosine + S-Adenosyl-L-methionine <=> 5-Amino-5-(4-hydroxybenzyl)-6-(D-ribitylimino)-5,6-dihydrouracil + Iminoglycine + L-Methionine + 5'-Deoxyadenosine (R12161, EC 2.5.1.147). Catalysed by FO synthase: IAG42_20105.
(2) 5-Amino-5-(4-hydroxybenzyl)-6-(D-ribitylimino)-5,6-dihydrouracil <=> 7,8-Didemethyl-8-hydroxy-5-deazariboflavin. 5-Amino-5-(4-hydroxybenzyl)-6-(D-ribitylimino)-5,6-dihydrouracil + S-Adenosyl-L-methionine <=> 7,8-Didemethyl-8-hydroxy-5-deazariboflavin + Ammonia + L-Methionine + 5'-Deoxyadenosine (R12162, EC 4.3.1.32). Catalysed by FO synthase: IAG42_20105.
